# Metabolic pathways - Enterococcus faecalis OG1RF (part 5 of 5)
KEGG pathway efi01100
Organism: Enterococcus faecalis OG1RF (Prokaryotes > Bacteria > Bacilli > Enterococcus)
Genes are placed on KEGG's reference pathway by orthology. The organism may not use every step.

[Further reactions]
1,2-Diacyl-sn-glycerol <=> 3-D-Glucosyl-1,2-diacylglycerol. UDP-glucose + 1,2-Diacyl-sn-glycerol <=> UDP + 3-D-Glucosyl-1,2-diacylglycerol (R02689, EC 2.4.1.336). Catalysed by 1,2-diacylglycerol 3-beta-glucosyltransferase: OG1RF_11896.
Diglucosyldiacylglycerol <=> Glycerophosphoglycoglycerolipid. Phosphatidylglycerol + Diglucosyldiacylglycerol <=> 1,2-Diacyl-sn-glycerol + Glycerophosphoglycoglycerolipid (R05081, EC 2.7.8.20). Catalysed by lipoteichoic acid synthase: OG1RF_11033, OG1RF_11521.
1,2-Diacyl-sn-glycerol <=> 1,2-Diacyl-3-alpha-D-glucosyl-sn-glycerol. UDP-glucose + 1,2-Diacyl-sn-glycerol <=> UDP + 1,2-Diacyl-3-alpha-D-glucosyl-sn-glycerol (R10850, EC 2.4.1.337). Catalysed by 1,2-diacylglycerol 3-alpha-glucosyltransferase: OG1RF_12192.
1,2-Diacyl-3-alpha-D-glucosyl-sn-glycerol <=> alpha-Kojibiosyldiacylglycerol. UDP-glucose + 1,2-Diacyl-3-alpha-D-glucosyl-sn-glycerol <=> UDP + alpha-Kojibiosyldiacylglycerol (R05164, EC 2.4.1.208). Catalysed by 1,2-diacylglycerol-3-alpha-glucose alpha-1,2-glucosyltransferase: OG1RF_12193.
alpha-Kojibiosyldiacylglycerol <=> Glycerophosphoglycoglycerolipid. Phosphatidylglycerol + alpha-Kojibiosyldiacylglycerol <=> 1,2-Diacyl-sn-glycerol + Glycerophosphoglycoglycerolipid (R10849, EC 2.7.8.20). Catalysed by lipoteichoic acid synthase: OG1RF_11033, OG1RF_11521.
N-Acetyl-D-glucosamine 6-phosphate <=> D-Glucosamine 6-phosphate. N-Acetyl-D-glucosamine 6-phosphate + H2O <=> D-Glucosamine 6-phosphate + Acetate (R02059, EC 3.5.1.25). Catalysed by N-acetylglucosamine-6-phosphate deacetylase: nagA (OG1RF_11088), nagA2 (OG1RF_12314).
N-Acetyl-D-glucosamine 6-phosphate <=> N-Acetyl-D-mannosamine 6-phosphate (R02087, EC 5.1.3.9). Catalysed by N-acylglucosamine-6-phosphate 2-epimerase: OG1RF_10063.
N-Acetyl-D-glucosamine 6-phosphate <=> N-Acetylmuramic acid 6-phosphate. (R)-Lactate + N-Acetyl-D-glucosamine 6-phosphate <=> N-Acetylmuramic acid 6-phosphate + H2O (R08555, EC 4.2.1.126). Catalysed by N-acetylmuramic acid 6-phosphate etherase: murQ (OG1RF_10344), murQ2 (OG1RF_11867).
Globotriaosylceramide <=> Globoside. H2O + Globoside <=> N-Acetyl-D-galactosamine + Globotriaosylceramide (R05963, EC 3.2.1.52). Catalysed by hexosaminidase: OG1RF_10107.
GM3 <=> GM2. GM2 + H2O <=> GM3 + N-Acetyl-D-galactosamine (R06004, EC 3.2.1.52). Catalysed by hexosaminidase: OG1RF_10107.
5-Dehydro-4-deoxy-D-glucuronate <=> (4S)-4,6-Dihydroxy-2,5-dioxohexanoate (R04383, EC 5.3.1.17). Catalysed by 4-deoxy-L-threo-5-hexosulose-uronate ketol-isomerase: kduI1 (OG1RF_10312).
Ethanolamine <=> Acetaldehyde. Ethanolamine <=> Acetaldehyde + Ammonia (R00749, EC 4.3.1.7). Catalysed by ethanolamine ammonia-lyase large subunit: eutB (OG1RF_11344); ethanolamine ammonia-lyase small subunit: eutC (OG1RF_11343); ethanolamine utilization protein EutA: eutA (OG1RF_11345).
CDP-diacylglycerol <=> Phosphatidylglycerophosphate. CDP-diacylglycerol + sn-Glycerol 3-phosphate <=> CMP + Phosphatidylglycerophosphate (R01801, EC 2.7.8.5). Catalysed by CDP-diacylglycerol---glycerol-3-phosphate 3-phosphatidyltransferase: pgsA (OG1RF_12410).
Phosphatidylglycerophosphate <=> Phosphatidylglycerol. Phosphatidylglycerophosphate + H2O <=> Phosphatidylglycerol + Orthophosphate (R02029, EC 3.1.3.27). Catalysed by phosphatidylglycerophosphatase: yqeG (OG1RF_12177).
Cardiolipin <=> Phosphatidylglycerol. 2 Phosphatidylglycerol <=> Cardiolipin + Glycerol (R07390, EC 2.7.8.-). Catalysed by cardiolipin synthase A/B: cls (OG1RF_10364), cls2 (OG1RF_11324).
D-Glucose 6-phosphate <=> D-Glucose. ATP + D-Glucose <=> ADP + D-Glucose 6-phosphate (R00299, EC 2.7.1.2). Catalysed by glucokinase: glk.
D-Glucose 6-phosphate <=> D-Fructose 6-phosphate (R00771, EC 5.3.1.9). Catalysed by glucose-6-phosphate isomerase: pgi.
Lactosylceramide sulfate <=> Gangliotriaosylceramide-II3 sulfate. Gangliotriaosylceramide-II3 sulfate + H2O <=> Lactosylceramide sulfate + N-Acetyl-D-galactosamine (R12963, EC 3.2.1.52). Catalysed by hexosaminidase: OG1RF_10107.
Glutathione <=> R-S-Glutathione. RX + Glutathione <=> Halide + R-S-Glutathione (R03522, EC 2.5.1.18). Catalysed by glutathione S-transferase: gst (OG1RF_10807).
Glutathione disulfide <=> Glutathione. 2 Glutathione + NADP+ <=> Glutathione disulfide + NADPH + H+ (R00115, EC 1.8.1.7). Catalysed by glutathione reductase (NADPH): gor (OG1RF_12519).
4-Hydroxy-2-oxoglutarate <=> Glyoxylate. 4-Hydroxy-2-oxoglutarate <=> Pyruvate + Glyoxylate (R00470, EC 4.1.3.42). Catalysed by 2-dehydro-3-deoxyphosphogluconate aldolase / (4S)-4-hydroxy-2-oxoglutarate aldolase: eda-1, eda.
L-Asparagine <=> L-Aspartate. L-Asparagine + H2O <=> L-Aspartate + Ammonia (R00485, EC 3.5.1.1). Catalysed by L-asparaginase: ansB2 (OG1RF_10941).
ITP <=> IMP. ITP + H2O <=> IMP + Diphosphate (R00720, EC 3.6.1.66). Catalysed by XTP/dITP diphosphohydrolase: ysnA.
ITP <=> IDP. ATP + IDP <=> ADP + ITP (R00722, EC 2.7.4.6). Catalysed by nucleoside-diphosphate kinase: ndk.
Ethanol <=> Acetaldehyde. Ethanol + NAD+ <=> Acetaldehyde + NADH + H+ (R00754, EC 1.1.1.1). Catalysed by acetaldehyde dehydrogenase / alcohol dehydrogenase: aad; alcohol dehydrogenase, propanol-preferring: adhA.
D-Ribose <=> D-Ribose 5-phosphate. ATP + D-Ribose <=> ADP + D-Ribose 5-phosphate (R01051, EC 2.7.1.15). Catalysed by ribokinase: OG1RF_11586, rbsK (OG1RF_12244).
ADP-ribose <=> D-Ribose 5-phosphate. ADP-ribose + H2O <=> AMP + D-Ribose 5-phosphate (R01054, EC 3.6.1.13, 3.6.1.-). Catalysed by ADP-ribose diphosphatase: nudF (OG1RF_12065).
Butanal <=> Butanoyl-CoA. Butanal + CoA + NAD+ <=> Butanoyl-CoA + NADH + H+ (R01172, EC 1.2.1.10). Catalysed by acetaldehyde dehydrogenase (acetylating): OG1RF_11340; acetaldehyde dehydrogenase / alcohol dehydrogenase: aad.
Butanoylphosphate <=> Butanoyl-CoA. Butanoyl-CoA + Orthophosphate <=> CoA + Butanoylphosphate (R01174, EC 2.3.1.19). Catalysed by phosphate butyryltransferase: ptb (OG1RF_11375).
L-Asparagine <=> 2-Oxosuccinamate. L-Asparagine + 2-Oxo acid <=> 2-Oxosuccinamate + L-Amino acid (R01346, EC 2.6.1.14). Catalysed by asparagine---oxo-acid transaminase: aspB2 (OG1RF_11806).
Acyl-[acyl-carrier protein] <=> trans-2,3-Dehydroacyl-[acyl-carrier protein]. Acyl-[acyl-carrier protein] + NADP+ <=> trans-2,3-Dehydroacyl-[acyl-carrier protein] + NADPH + H+ (R01404, EC 1.3.1.10). Catalysed by enoyl-[acyl-carrier protein] reductase I: fabI.
5-Methylcytosine <=> Thymine. 5-Methylcytosine + H2O <=> Thymine + Ammonia (R01411, EC 3.5.4.1). Catalysed by cytosine/creatinine deaminase: atzC.
Cob(I)alamin <=> Cobamide coenzyme. ATP + Cob(I)alamin <=> Triphosphate + Cobamide coenzyme (R01492, EC 2.5.1.17). Catalysed by cob(I)alamin adenosyltransferase: OG1RF_11350.
Butanoylphosphate <=> Butanoic acid. ATP + Butanoic acid <=> ADP + Butanoylphosphate (R01688, EC 2.7.2.7). Catalysed by butyrate kinase: buk (OG1RF_11374).
(R)-S-Lactoylglutathione <=> (R)-Lactate. (R)-S-Lactoylglutathione + H2O <=> Glutathione + (R)-Lactate (R01736, EC 3.1.2.6). Catalysed by hydroxyacylglutathione hydrolase: OG1RF_11863.
Imidazole-4-acetaldehyde <=> Imidazole-4-acetate. Imidazole-4-acetaldehyde + NAD+ + H2O <=> Imidazole-4-acetate + NADH + H+ (R04065, EC 1.2.1.3). Catalysed by aldehyde dehydrogenase (NAD+): aldA.
D-Mannitol 1-phosphate <=> D-Fructose 6-phosphate. D-Mannitol 1-phosphate + NAD+ <=> D-Fructose 6-phosphate + NADH + H+ (R00758, EC 1.1.1.17). Catalysed by mannitol-1-phosphate 5-dehydrogenase: mtlD (OG1RF_10298).
(S)-Lactaldehyde <=> Methylglyoxal. (S)-Lactaldehyde + NADP+ <=> Methylglyoxal + NADPH + H+ (R02260, EC 1.1.1.283). Catalysed by methylglyoxal/glyoxal reductase: morA (OG1RF_10362), dkgB (OG1RF_10915).
(S)-Lactaldehyde <=> Methylglyoxal. (S)-Lactaldehyde + NAD+ <=> Methylglyoxal + NADH + H+ (R10715, EC 1.1.1.6). Catalysed by glycerol dehydrogenase: gldA.
Nicotinamide-beta-riboside <=> Nicotinamide. Nicotinamide-beta-riboside + Orthophosphate <=> Nicotinamide + alpha-D-Ribose 1-phosphate (R02294, EC 2.4.2.1). Catalysed by purine-nucleoside phosphorylase: deoD; purine-nucleoside phosphorylase: OG1RF_10135.
Nicotinamide D-ribonucleotide <=> NAD+. ATP + Nicotinamide D-ribonucleotide <=> Diphosphate + NAD+ (R00137, EC 2.7.7.18). Catalysed by nicotinate-nucleotide adenylyltransferase: nadD.
L-Rhamnose <=> L-Rhamnulose (R02437, EC 5.3.1.14). Catalysed by L-rhamnose isomerase: rhaA (OG1RF_10320).
L-Rhamnulose <=> L-Rhamnulose 1-phosphate. ATP + L-Rhamnulose <=> ADP + L-Rhamnulose 1-phosphate (R03014, EC 2.7.1.5). Catalysed by rhamnulokinase: rhaB.
L-Rhamnulose 1-phosphate <=> Glycerone phosphate. L-Rhamnulose 1-phosphate <=> Glycerone phosphate + (S)-Lactaldehyde (R02263, EC 4.1.2.19). Catalysed by rhamnulose-1-phosphate aldolase: rhaD.
Deoxycytidine <=> Deoxyuridine. Deoxycytidine + H2O <=> Deoxyuridine + Ammonia (R02485, EC 3.5.4.5). Catalysed by cytidine deaminase: cdd.
Deoxyuridine <=> dUMP. ATP + Deoxyuridine <=> ADP + dUMP (R02099, EC 2.7.1.21). Catalysed by thymidine kinase: tdk.
Deoxyuridine <=> Uracil. Deoxyuridine + Orthophosphate <=> Uracil + 2-Deoxy-D-ribose 1-phosphate (R02484, EC 2.4.2.2, 2.4.2.1). Catalysed by pyrimidine-nucleoside phosphorylase: pdp; purine-nucleoside phosphorylase: deoD; purine-nucleoside phosphorylase: OG1RF_10135.
(R)-S-Lactoylglutathione <=> Methylglyoxal. (R)-S-Lactoylglutathione <=> Glutathione + Methylglyoxal (R02530, EC 4.4.1.5). Catalysed by lactoylglutathione lyase: gloA3 (OG1RF_10480), gloA5 (OG1RF_10917).
Mannitol <=> D-Mannitol 1-phosphate. Protein N(pi)-phospho-L-histidine + Mannitol <=> Protein histidine + D-Mannitol 1-phosphate (R02704, EC 2.7.1.197). Catalysed by mannitol PTS system EIIA component: mltF (OG1RF_10294), mltF2 (OG1RF_10297); mannitol PTS system EIICBA or EIICB component: mtlA (OG1RF_10292), mtlA2 (OG1RF_10296).
beta-D-Fructose 6-phosphate <=> alpha-D-Glucose 6-phosphate. alpha-D-Glucose 6-phosphate <=> beta-D-Fructose 6-phosphate (R02740, EC 5.3.1.9). Catalysed by glucose-6-phosphate isomerase: pgi.
2-Deoxy-D-ribose 1-phosphate <=> 2-Deoxy-D-ribose 5-phosphate (R02749, EC 5.4.2.7). Catalysed by phosphopentomutase: deoB.
2-Deoxy-D-ribose 5-phosphate <=> D-Glyceraldehyde 3-phosphate. 2-Deoxy-D-ribose 5-phosphate <=> D-Glyceraldehyde 3-phosphate + Acetaldehyde (R01066, EC 4.1.2.4). Catalysed by deoxyribose-phosphate aldolase: deoC (OG1RF_10122).
2-Deoxy-D-ribose 5-phosphate <=> Deoxyribose. 2-Deoxy-D-ribose 5-phosphate + ADP <=> Deoxyribose + ATP (R02750, EC 2.7.1.15). Catalysed by ribokinase: OG1RF_11586, rbsK.
3-Oxoacyl-[acyl-carrier protein] <=> (3R)-3-Hydroxyacyl-[acyl-carrier protein]. (3R)-3-Hydroxyacyl-[acyl-carrier protein] + NADP+ <=> 3-Oxoacyl-[acyl-carrier protein] + NADPH + H+ (R02767, EC 1.1.1.100). Catalysed by 3-oxoacyl-[acyl-carrier protein] reductase: fabG2, fabG3.
(3R)-3-Hydroxyacyl-[acyl-carrier protein] <=> trans-2,3-Dehydroacyl-[acyl-carrier protein]. (3R)-3-Hydroxyacyl-[acyl-carrier protein] <=> trans-2,3-Dehydroacyl-[acyl-carrier protein] + H2O (R10208, EC 4.2.1.59). Catalysed by 3-hydroxyacyl-[acyl-carrier-protein] dehydratase: fabZ, fabZ2.
UDP-N-acetylmuramoyl-L-alanine <=> UDP-N-acetylmuramoyl-L-alanyl-D-glutamate. ATP + UDP-N-acetylmuramoyl-L-alanine + D-Glutamate <=> ADP + Orthophosphate + UDP-N-acetylmuramoyl-L-alanyl-D-glutamate (R02783, EC 6.3.2.9). Catalysed by UDP-N-acetylmuramoylalanine--D-glutamate ligase: murD (OG1RF_10726).
UDP-N-acetylmuramoyl-L-alanyl-gamma-D-glutamyl-L-lysine <=> UDPMurNAc(oyl-L-Ala-D-gamma-Glu-L-Lys-D-Ala-D-Ala). ATP + UDP-N-acetylmuramoyl-L-alanyl-gamma-D-glutamyl-L-lysine + D-Alanyl-D-alanine <=> ADP + Orthophosphate + UDPMurNAc(oyl-L-Ala-D-gamma-Glu-L-Lys-D-Ala-D-Ala) (R04573, EC 6.3.2.10). Catalysed by UDP-N-acetylmuramoyl-tripeptide--D-alanyl-D-alanine ligase: ppx.
UDPMurNAc(oyl-L-Ala-D-gamma-Glu-L-Lys-D-Ala-D-Ala) <=> MurAc(oyl-L-Ala-D-gamma-Glu-L-Lys-D-Ala-D-Ala)-diphospho-undecaprenol. UDPMurNAc(oyl-L-Ala-D-gamma-Glu-L-Lys-D-Ala-D-Ala) + di-trans,poly-cis-Undecaprenyl phosphate <=> UMP + MurAc(oyl-L-Ala-D-gamma-Glu-L-Lys-D-Ala-D-Ala)-diphospho-undecaprenol (R05629, EC 2.7.8.13). Catalysed by phospho-N-acetylmuramoyl-pentapeptide-transferase: mraY.
MurAc(oyl-L-Ala-D-gamma-Glu-L-Lys-D-Ala-D-Ala)-diphospho-undecaprenol <=> Undecaprenyl-diphospho-N-acetylmuramoyl-(N-acetylglucosamine)-L-alanyl-gamma-D-glutamyl-L-lysyl-D-alanyl-D-alanine. MurAc(oyl-L-Ala-D-gamma-Glu-L-Lys-D-Ala-D-Ala)-diphospho-undecaprenol + UDP-N-acetyl-alpha-D-glucosamine <=> Undecaprenyl-diphospho-N-acetylmuramoyl-(N-acetylglucosamine)-L-alanyl-gamma-D-glutamyl-L-lysyl-D-alanyl-D-alanine + UDP (R05662, EC 2.4.1.227). Catalysed by UDP-N-acetylglucosamine--N-acetylmuramyl-(pentapeptide) pyrophosphoryl-undecaprenol N-acetylglucosamine transferase: murG.
Undecaprenyl-diphospho-N-acetylmuramoyl-(N-acetylglucosamine)-L-alanyl-gamma-D-glutamyl-L-lysyl-D-alanyl-D-alanine <=> Undecaprenyl-diphospho-N-acetylmuramoyl-(N-acetylglucosamine)-L-alanyl-D-isoglutaminyl-L-lysyl-D-alanyl-D-alanine. ATP + Undecaprenyl-diphospho-N-acetylmuramoyl-(N-acetylglucosamine)-L-alanyl-gamma-D-glutamyl-L-lysyl-D-alanyl-D-alanine + Ammonia <=> ADP + Orthophosphate + Undecaprenyl-diphospho-N-acetylmuramoyl-(N-acetylglucosamine)-L-alanyl-D-isoglutaminyl-L-lysyl-D-alanyl-D-alanine (R05030, EC 6.3.5.13). Catalysed by lipid II isoglutaminyl synthase (glutamine-hydrolysing): OG1RF_11965; lipid II isoglutaminyl synthase (glutamine-hydrolysing): murE2 (OG1RF_11964).
Undecaprenyl-diphospho-N-acetylmuramoyl-(N-acetylglucosamine)-L-alanyl-gamma-D-glutamyl-L-lysyl-D-alanyl-D-alanine <=> Undecaprenyl-diphospho-N-acetylmuramoyl-(N-acetylglucosamine)-L-alanyl-gamma-D-glutamyl-L-lysyl-(L-alanyl)-D-alanyl-D-alanine. L-Alanyl-tRNA + Undecaprenyl-diphospho-N-acetylmuramoyl-(N-acetylglucosamine)-L-alanyl-gamma-D-glutamyl-L-lysyl-D-alanyl-D-alanine <=> tRNA(Ala) + Undecaprenyl-diphospho-N-acetylmuramoyl-(N-acetylglucosamine)-L-alanyl-gamma-D-glutamyl-L-lysyl-(L-alanyl)-D-alanyl-D-alanine (R08779, EC 2.3.2.10). Catalysed by serine/alanine adding enzyme: fibA (OG1RF_12030).
Undecaprenyl-diphospho-N-acetylmuramoyl-(N-acetylglucosamine)-L-alanyl-gamma-D-glutamyl-L-lysyl-(L-alanyl)-D-alanyl-D-alanine <=> Undecaprenyl-diphospho-N-acetylmuramoyl-(N-acetylglucosamine)-L-alanyl-gamma-D-glutamyl-L-lysyl-(L-alanyl-L-alanyl)-D-alanyl-D-alanine. L-Alanyl-tRNA + Undecaprenyl-diphospho-N-acetylmuramoyl-(N-acetylglucosamine)-L-alanyl-gamma-D-glutamyl-L-lysyl-(L-alanyl)-D-alanyl-D-alanine <=> tRNA(Ala) + Undecaprenyl-diphospho-N-acetylmuramoyl-(N-acetylglucosamine)-L-alanyl-gamma-D-glutamyl-L-lysyl-(L-alanyl-L-alanyl)-D-alanyl-D-alanine (R08780, EC 2.3.2.-). Catalysed by alanine adding enzyme: OG1RF_11691.
XTP <=> Xanthosine 5'-phosphate. XTP + H2O <=> Xanthosine 5'-phosphate + Diphosphate (R02720, EC 3.6.1.66). Catalysed by XTP/dITP diphosphohydrolase: ysnA.
Pantetheine <=> Pantetheine 4'-phosphate. ATP + Pantetheine <=> ADP + Pantetheine 4'-phosphate (R02971, EC 2.7.1.33). Catalysed by type I pantothenate kinase: coaA.
3-Mercaptolactate <=> Mercaptopyruvate. 3-Mercaptolactate + NAD+ <=> Mercaptopyruvate + NADH + H+ (R03104, EC 1.1.1.27). Catalysed by L-lactate dehydrogenase: ldh1, ldh2.
UDP-N-acetylmuramoyl-L-alanine <=> UDP-N-acetylmuramate. ATP + UDP-N-acetylmuramate + L-Alanine <=> ADP + Orthophosphate + UDP-N-acetylmuramoyl-L-alanine (R03193, EC 6.3.2.8). Catalysed by UDP-N-acetylmuramate--alanine ligase: murC (OG1RF_11573).
4-Trimethylammoniobutanal <=> 4-Trimethylammoniobutanoate. 4-Trimethylammoniobutanal + NAD+ + H2O <=> 4-Trimethylammoniobutanoate + NADH + H+ (R03283, EC 1.2.1.3). Catalysed by aldehyde dehydrogenase (NAD+): aldA.
2',3'-Cyclic AMP <=> 3'-AMP. 2',3'-Cyclic AMP + H2O <=> 3'-AMP (R03537, EC 3.1.4.16). Catalysed by 2',3'-cyclic-nucleotide 2'-phosphodiesterase / 3'-nucleotidase: OG1RF_12202; 2',3'-cyclic-nucleotide 2'-phosphodiesterase: OG1RF_12437.
3'-AMP <=> Adenosine. 3'-AMP + H2O <=> Adenosine + Orthophosphate (R01562, EC 3.1.3.6). Catalysed by 2',3'-cyclic-nucleotide 2'-phosphodiesterase / 3'-nucleotidase: OG1RF_12202.
2',3'-Cyclic UMP <=> 3'-UMP. 2',3'-Cyclic UMP + H2O <=> 3'-UMP (R03538, EC 3.1.4.16). Catalysed by 2',3'-cyclic-nucleotide 2'-phosphodiesterase / 3'-nucleotidase: OG1RF_12202; 2',3'-cyclic-nucleotide 2'-phosphodiesterase: OG1RF_12437.
3'-UMP <=> Uridine. 3'-UMP + H2O <=> Uridine + Orthophosphate (R01877, EC 3.1.3.6). Catalysed by 2',3'-cyclic-nucleotide 2'-phosphodiesterase / 3'-nucleotidase: OG1RF_12202.
Carbamate <=> Carbamoyl phosphate. ATP + Carbamate <=> ADP + Carbamoyl phosphate (R01395, EC 2.7.2.2, 6.3.5.5). Catalysed by carbamate kinase: arcC, arcC2, arcC-3, arcC3; carbamoyl-phosphate synthase large subunit: carB; carbamoyl-phosphate synthase small subunit: carA.
D-Allulose 6-phosphate <=> D-Fructose 6-phosphate (R09031, EC 5.1.3.-). Catalysed by D-allulose-6-phosphate 3-epimerase: rpe (OG1RF_11237).
L-Selenocysteine <=> L-Alanine + Hydrogen selenide. L-Selenocysteine + Reduced acceptor <=> Hydrogen selenide + L-Alanine + Acceptor (R03599, EC 4.4.1.16). Catalysed by cysteine desulfurase / selenocysteine lyase: csd (OG1RF_11827).
Hydrogen selenide <=> Selenophosphoric acid. ATP + Hydrogen selenide + H2O <=> AMP + Selenophosphoric acid + Orthophosphate (R03595, EC 2.7.9.3). Catalysed by selenide, water dikinase: selD (OG1RF_11948).
Selenophosphoric acid <=> L-Selenocysteinyl-tRNA(Sec). L-Seryl-tRNA(Sec) + Selenophosphoric acid <=> L-Selenocysteinyl-tRNA(Sec) + Orthophosphate (R08219, EC 2.9.1.1). Catalysed by L-seryl-tRNA(Ser) seleniumtransferase: OG1RF_10569, OG1RF_12258.
Glutaminyl-tRNA <=> L-Glutamyl-tRNA(Gln). Glutaminyl-tRNA + L-Glutamate + Orthophosphate + ADP <=> L-Glutamyl-tRNA(Gln) + L-Glutamine + ATP + H2O (R03905, EC 6.3.5.7). Catalysed by aspartyl-tRNA(Asn)/glutamyl-tRNA(Gln) amidotransferase subunit A: gatA (OG1RF_10462); aspartyl-tRNA(Asn)/glutamyl-tRNA(Gln) amidotransferase subunit B: gatB (OG1RF_10463); aspartyl-tRNA(Asn)/glutamyl-tRNA(Gln) amidotransferase subunit C: gatC (OG1RF_10461).
L-Glutamyl-tRNA(Gln) <=> L-Glutamate. ATP + L-Glutamate + tRNA(Gln) <=> AMP + Diphosphate + L-Glutamyl-tRNA(Gln) (R03651, EC 6.1.1.24). Catalysed by nondiscriminating glutamyl-tRNA synthetase: gltX.
2',3'-Cyclic CMP <=> 3'-CMP. 2',3'-Cyclic CMP + H2O <=> 3'-CMP (R03929, EC 3.1.4.16). Catalysed by 2',3'-cyclic-nucleotide 2'-phosphodiesterase / 3'-nucleotidase: OG1RF_12202; 2',3'-cyclic-nucleotide 2'-phosphodiesterase: OG1RF_12437.
3'-CMP <=> Cytidine. 3'-CMP + H2O <=> Cytidine + Orthophosphate (R02370, EC 3.1.3.6). Catalysed by 2',3'-cyclic-nucleotide 2'-phosphodiesterase / 3'-nucleotidase: OG1RF_12202.
Globoside <=> alpha-D-Galactosyl-(1->4)-beta-D-galactosyl-(1->4)-beta-D-glucosyl-(1<->1)-ceramide. alpha-D-Galactosyl-(1->4)-beta-D-galactosyl-(1->4)-beta-D-glucosyl-(1<->1)-ceramide + N-Acetyl-D-galactosamine <=> Globoside + H2O (R04184, EC 3.2.1.52). Catalysed by hexosaminidase: OG1RF_10107.
N-Acetyl-D-galactosaminyl-(N-acetylneuraminyl)-D-galactosyl-D-glucosylceramide <=> GM3. N-Acetyl-D-galactosaminyl-(N-acetylneuraminyl)-D-galactosyl-D-glucosylceramide + H2O <=> GM3 + N-Acetyl-D-galactosamine (R04586, EC 3.2.1.52). Catalysed by hexosaminidase: OG1RF_10107.
5-Hydroxyindoleacetaldehyde <=> 5-Hydroxyindoleacetate. 5-Hydroxyindoleacetaldehyde + NAD+ + H2O <=> 5-Hydroxyindoleacetate + H+ + NADH (R04903, EC 1.2.1.3). Catalysed by aldehyde dehydrogenase (NAD+): aldA.
L-Selenocystathionine <=> Selenohomocysteine. L-Selenocystathionine + H2O <=> Selenohomocysteine + Ammonia + Pyruvate (R04941, EC 4.4.1.13). Catalysed by cysteine-S-conjugate beta-lyase: metC; cysteine-S-conjugate beta-lyase: malY, OG1RF_12197.
L-Selenomethionine <=> Selenomethionyl-tRNA(Met). ATP + L-Selenomethionine + tRNA(Met) <=> AMP + Diphosphate + Selenomethionyl-tRNA(Met) (R04773, EC 6.1.1.10). Catalysed by methionyl-tRNA synthetase: metG (OG1RF_10657).
GA2 <=> Lactosylceramide. GA2 + H2O <=> Lactosylceramide + N-Acetyl-D-galactosamine (R03492, EC 3.2.1.52). Catalysed by hexosaminidase: OG1RF_10107.
2',3'-Cyclic GMP <=> Guanosine 3'-phosphate. 2',3'-Cyclic GMP + H2O <=> Guanosine 3'-phosphate (R05135, EC 3.1.4.16). Catalysed by 2',3'-cyclic-nucleotide 2'-phosphodiesterase / 3'-nucleotidase: OG1RF_12202; 2',3'-cyclic-nucleotide 2'-phosphodiesterase: OG1RF_12437.
Guanosine 3'-phosphate <=> Guanosine. Guanosine 3'-phosphate + H2O <=> Guanosine + Orthophosphate (R02148, EC 3.1.3.6). Catalysed by 2',3'-cyclic-nucleotide 2'-phosphodiesterase / 3'-nucleotidase: OG1RF_12202.
trans-3-Chloroacrylic acid <=> trans-3-Chloroallyl aldehyde. trans-3-Chloroallyl aldehyde + H2O <=> trans-3-Chloroacrylic acid + 2 H+ (R05237, EC 1.2.1.3). Catalysed by aldehyde dehydrogenase (NAD+): aldA.
trans-3-Chloroallyl aldehyde <=> trans-3-Chloro-2-propene-1-ol. trans-3-Chloro-2-propene-1-ol + NAD+ <=> trans-3-Chloroallyl aldehyde + NADH + H+ (R05233, EC 1.1.1.1). Catalysed by acetaldehyde dehydrogenase / alcohol dehydrogenase: aad; alcohol dehydrogenase, propanol-preferring: adhA.
cis-3-Chloroacrylic acid <=> cis-3-Chloroallyl aldehyde. cis-3-Chloroallyl aldehyde + H2O <=> cis-3-Chloroacrylic acid + 2 H+ (R05238, EC 1.2.1.3). Catalysed by aldehyde dehydrogenase (NAD+): aldA.
cis-3-Chloroallyl aldehyde <=> cis-3-Chloro-2-propene-1-ol. cis-3-Chloro-2-propene-1-ol + NAD+ <=> cis-3-Chloroallyl aldehyde + NADH + H+ (R05234, EC 1.1.1.1). Catalysed by acetaldehyde dehydrogenase / alcohol dehydrogenase: aad; alcohol dehydrogenase, propanol-preferring: adhA.
Chloroacetic acid <=> Chloroacetaldehyde. Chloroacetaldehyde + NAD+ + H2O <=> Chloroacetic acid + NADH + H+ (R05286, EC 1.2.1.3). Catalysed by aldehyde dehydrogenase (NAD+): aldA.
Chloroacetic acid <=> Glycolate. Chloroacetic acid + H2O <=> Glycolate + Hydrochloric acid (R05287, EC 3.8.1.2). Catalysed by 2-haloacid dehalogenase: yjjG (OG1RF_10554).
4-Chlorocatechol <=> 5-Chloro-2-hydroxymuconic semialdehyde. 4-Chlorocatechol + Oxygen <=> 5-Chloro-2-hydroxymuconic semialdehyde (R05406, EC 1.13.11.2). Catalysed by catechol 2,3-dioxygenase: OG1RF_10387, OG1RF_11970.
D-Sorbitol <=> Sorbitol 6-phosphate. Protein N(pi)-phospho-L-histidine + D-Sorbitol <=> Protein histidine + Sorbitol 6-phosphate (R05820, EC 2.7.1.198). Catalysed by glucitol/sorbitol PTS system EIIA component: OG1RF_11981, OG1RF_12550; glucitol/sorbitol PTS system EIIB component: srlE (OG1RF_12551); glucitol/sorbitol PTS system EIIC component: OG1RF_12552.
Sorbitol 6-phosphate <=> D-Fructose 6-phosphate. Sorbitol 6-phosphate + NAD+ <=> D-Fructose 6-phosphate + NADH + H+ (R07133, EC 1.1.1.140). Catalysed by sorbitol-6-phosphate 2-dehydrogenase: OG1RF_12555.
(R)-Lipoate <=> Lipoyl-AMP. ATP + (R)-Lipoate <=> Diphosphate + Lipoyl-AMP (R07770, EC 6.3.1.20). Catalysed by lipoate---protein ligase: lplA, lplA2.
N-Acetyl-D-galactosamine <=> N-Acetyl-D-galactosamine 6-phosphate. N-Acetyl-D-galactosamine + Protein N(pi)-phospho-L-histidine <=> N-Acetyl-D-galactosamine 6-phosphate + Protein histidine (R08366, EC 2.7.1.-). Catalysed by N-acetylgalactosamine PTS system EIIA component: OG1RF_11552, OG1RF_12317; N-acetylgalactosamine PTS system EIIB component: agaV (OG1RF_12316); N-acetylgalactosamine PTS system EIIC component: OG1RF_12313; N-acetylgalactosamine PTS system EIID component: OG1RF_12312.
D-Galactosamine <=> D-Galactosamine 6-phosphate. D-Galactosamine + Protein N(pi)-phospho-L-histidine <=> D-Galactosamine 6-phosphate + Protein histidine (R08367, EC 2.7.1.-). Catalysed by N-acetylgalactosamine PTS system EIIA component: OG1RF_11552, OG1RF_12317.
1D-chiro-Inositol <=> 1-Keto-D-chiro-inositol. 1D-chiro-Inositol + NAD+ <=> 1-Keto-D-chiro-inositol + NADH + H+ (R09951, EC 1.1.1.369). Catalysed by myo-inositol 2-dehydrogenase / D-chiro-inositol 1-dehydrogenase: iolG, iolG2.
Linamarin <=> Acetone cyanohydrin. Linamarin + H2O <=> Acetone cyanohydrin + beta-D-Glucose (R10040, EC 3.2.1.21). Catalysed by beta-glucosidase: bglX.
Maltose 6'-phosphate <=> Maltose. Maltose 6'-phosphate + H2O <=> Maltose + Orthophosphate (R10486, EC 3.1.3.90). Catalysed by maltose 6'-phosphate phosphatase: rgfB (OG1RF_10685).
Propane-1,2-diol <=> Hydroxyacetone. Propane-1,2-diol + NAD+ <=> Hydroxyacetone + NADH + H+ (R10717, EC 1.1.1.6). Catalysed by glycerol dehydrogenase: gldA.
(S)-2-Aminobutanoate <=> 2-Oxobutanoate. (S)-2-Aminobutanoate + 2-Oxoglutarate <=> 2-Oxobutanoate + L-Glutamate (R10991, EC 2.6.1.42). Catalysed by branched-chain amino acid aminotransferase: ilvE.
(R)-Lipoate <=> Enzyme N6-(lipoyl)lysine. ATP + (R)-Lipoate + [Lipoyl-carrier protein]-L-lysine <=> Protein N6-(lipoyl)lysine + AMP + Diphosphate (R11143, EC 6.3.1.20). Catalysed by lipoate---protein ligase: lplA, lplA2.
Acyl-[acyl-carrier protein] <=> Acyl phosphate. Acyl-[acyl-carrier protein] + Orthophosphate <=> Acyl phosphate + Acyl-carrier protein (R12240, EC 2.3.1.274). Catalysed by phosphate acyltransferase: plsX (OG1RF_12372).
(R)-Lipoate <=> Lipoylprotein. ATP + (R)-Lipoate + Glycine cleavage system H <=> Lipoylprotein + AMP + Diphosphate (R12433, EC 6.3.1.20). Catalysed by lipoate---protein ligase: lplA, lplA2.
Dihydrolipoate <=> Dihydrolipoyl-AMP. ATP + Dihydrolipoate <=> Dihydrolipoyl-AMP + Diphosphate (R12434). Catalysed by lipoate---protein ligase: lplA, lplA2.
Daidzin <=> Daidzein. Daidzin + H2O <=> Daidzein + beta-D-Glucose (R13051, EC 3.2.1.21). Catalysed by beta-glucosidase: bglX.
Acyl-[acyl-carrier protein] + Malonyl-[acyl-carrier protein] <=> 3-Oxoacyl-[acyl-carrier protein] + CO2 + Acyl-carrier protein (R02768, EC 2.3.1.179). Catalysed by 3-oxoacyl-[acyl-carrier-protein] synthase II: fabF, fabF2.

[Other genes on the map]
penA (OG1RF_12158): penicillin-binding protein 2B [K00687]
OG1RF_11207: V-type ATPase, subunit F [K02107]
atpB2 (OG1RF_11992): ATP synthase F0 sector subunit A [K02108]
atpF3 (OG1RF_11990): ATP synthase F0 sector subunit B [K02109]
atpE2 (OG1RF_11991): ATP synthase F0 sector subunit C [K02110]
atpA2 (OG1RF_11988): ATP synthase F1 sector alpha subunit [K02111; EC 7.1.2.2, 7.2.2.1]
atpD2 (OG1RF_11986): ATP synthase F1 sector beta subunit [K02112; EC 7.1.2.2, 7.2.2.1]
atpH (OG1RF_11989): ATP synthase F1 sector delta subunit [K02113]
atpC2 (OG1RF_11985): ATP synthase F1 sector epsilon subunit [K02114]
atpG (OG1RF_11987): ATP synthase F1 sector gamma subunit [K02115]
atpA (OG1RF_11213): ATP synthase F1 sector alpha subunit [K02117; EC 7.1.2.2, 7.2.2.1]
atpB (OG1RF_11214): proton (H+) or sodium (Na+) translocating V-type ATPase (V-ATPase), subunit B [K02118]
atpC (OG1RF_11211): proton (H+) or sodium (Na+) translocating V-type ATPase (V-ATPase), subunit C [K02119]
atpD (OG1RF_11215): V-type ATP synthase subunit D [K02120]
atpE (OG1RF_11210): proton (H+) or sodium (Na+) translocating V-type ATPase (V-ATPase), subunit E [K02121]
atpF2 (OG1RF_11212): V-type ATP synthase subunit F [K02122]
atpI (OG1RF_11208): proton (H+) or sodium (Na+) translocating V-type ATPase (V-ATPase), subunit I [K02123]
atpK (OG1RF_11209): proton (H+) or sodium (Na+) translocating V-type ATPase (V-ATPase), subunit K [K02124]
nagB (OG1RF_10351): glucosamine-6-phosphate deaminase [K02564; EC 3.5.99.6]
pbp1B (OG1RF_11450): penicillin-binding protein 1B [K03693]
ndh2 (OG1RF_11660): NADH dehydrogenase [K03885; EC 1.6.5.9]
ndh3 (OG1RF_12510): NADH dehydrogenase [K03885; EC 1.6.5.9]
pbp1A (OG1RF_10925): penicillin-binding protein 1A [K05366; EC 2.4.99.28, 3.4.16.4]
vanYB (OG1RF_12161): serine-type D-Ala-D-Ala carboxypeptidase [K07260; EC 3.4.17.14]
pbp2A (OG1RF_10417): penicillin-binding protein 2A [K12555; EC 2.4.99.28, 3.4.16.4]
pbpC (OG1RF_10724): penicillin-binding protein C [K12556]
OG1RF_11907: penicillin-binding protein 4 [K18149]
OG1RF_10367: decarboxylase [K22330; EC 4.1.1.25]

[Modules complete in this genome]
Cysteine biosynthesis, serine => cysteine (M00021)
Tetrahydrofolate biosynthesis, GTP => THF (M00126)
C10-C20 isoprenoid biosynthesis, bacteria (M00364)
De novo purine biosynthesis, PRPP + glutamine => IMP (M00048)
Adenine ribonucleotide biosynthesis, IMP => ADP,ATP (M00049)
Guanine ribonucleotide biosynthesis, IMP => GDP,GTP (M00050)
Pyrimidine ribonucleotide biosynthesis, UMP => UDP/UTP,CDP/CTP (M00052)
Deoxyribonucleotide biosynthesis, ADP/GDP/CDP/UDP => dATP/dGTP/dCTP/dUTP (M00053)
C1-unit interconversion, prokaryotes (M00140)
Glycolysis, core module involving three-carbon compounds (M00002)
PRPP biosynthesis, ribose-5P => PRPP (M00005)
Pentose phosphate pathway, oxidative phase, glucose-6P => ribulose-5P (M00006)
Glycolysis (Embden-Meyerhof pathway), glucose => pyruvate (M00001)
Lysine biosynthesis, acetyl-DAP pathway, aspartate => lysine (M00525)
Proline biosynthesis, glutamate => proline (M00015)
Threonine biosynthesis, aspartate => homoserine => threonine (M00018)
Coenzyme A biosynthesis, pantothenate => CoA (M00120)
UDP-Glc biosynthesis, Glc => UDP-Glc (M00549)
Ascorbate degradation, ascorbate => D-xylulose-5P (M00550)
Galactose degradation, Leloir pathway, galactose => alpha-D-glucose-1P (M00632)
UDP-Gal biosynthesis, Gal => UDP-Gal (M00554)
F-type ATPase, prokaryotes and chloroplasts (M00157)
V/A-type ATPase, prokaryotes (M00159)
Phosphate acetyltransferase-acetate kinase pathway, acetyl-CoA => acetate (M00579)
Fatty acid biosynthesis, initiation (M00082)
Fatty acid biosynthesis, elongation (M00083)
Pyruvate oxidation, pyruvate => acetyl-CoA (M00307)
dTDP-L-Rha biosynthesis, Glc-1P => dTDP-L-Rha (M00793)
Pyrimidine deoxyribonucleotide biosynthesis, UDP => dTTP (M00938)
UDP-GlcNAc biosynthesis, prokaryotes, Fru-6P => UDP-GlcNAc (M00909)
Thiamine salvage pathway, HMP/HET => TMP (M00899)
UDP-MurNAc biosynthesis, Fru-6P => UDP-MurNAc (M00995)
